# Phenylalanine, tyrosine and tryptophan biosynthesis - Pseudomonas aeruginosa PAO1-VE2
KEGG pathway paei00400
Organism: Pseudomonas aeruginosa PAO1-VE2 (Prokaryotes > Bacteria > other Gammaproteobacteria > Pseudomonas)
Derived from the reference map by orthology, which does not show that the pathway is active here.
Class: Metabolism > Amino acid metabolism

[Shikimate pathway, phosphoenolpyruvate + erythrose-4P => chorismate (module M00022, complete in this genome)]
1) Phosphoenolpyruvate + D-Erythrose 4-phosphate => 2-Dehydro-3-deoxy-D-arabino-heptonate 7-phosphate. Phosphoenolpyruvate + D-Erythrose 4-phosphate + H2O <=> 2-Dehydro-3-deoxy-D-arabino-heptonate 7-phosphate + Orthophosphate (R01826, EC 2.5.1.54). Catalysed by 3-deoxy-7-phosphoheptulonate synthase: N296_1798, N296_1961, N296_2945, N296_3047, N296_4344.
2) 2-Dehydro-3-deoxy-D-arabino-heptonate 7-phosphate => 3-Dehydroquinate. 2-Dehydro-3-deoxy-D-arabino-heptonate 7-phosphate <=> 3-Dehydroquinate + Orthophosphate (R03083, EC 4.2.3.4). Catalysed by 3-dehydroquinate synthase: aroB (N296_5211).
3) 3-Dehydroquinate <=> 3-Dehydroshikimate. 3-Dehydroquinate <=> 3-Dehydroshikimate + H2O (R03084, EC 4.2.1.10). Catalysed by 3-dehydroquinate dehydratase II: aroQ (N296_251), aroQ (N296_5016).
4) 3-Dehydroshikimate <=> Shikimate. Shikimate + NADP+ <=> 3-Dehydroshikimate + NADPH + H+ (R02413, EC 1.1.1.25). Catalysed by shikimate dehydrogenase: aroE (N296_25).
5) Shikimate => Shikimate 3-phosphate. ATP + Shikimate <=> ADP + Shikimate 3-phosphate (R02412, EC 2.7.1.71). Catalysed by shikimate kinase: N296_5212.
6) Shikimate 3-phosphate <=> 5-O-(1-Carboxyvinyl)-3-phosphoshikimate. Phosphoenolpyruvate + Shikimate 3-phosphate <=> Orthophosphate + 5-O-(1-Carboxyvinyl)-3-phosphoshikimate (R03460, EC 2.5.1.19). Catalysed by cyclohexadieny/prephenate dehydrogenase / 3-phosphoshikimate 1-carboxyvinyltransferase: aroA (N296_3275).
7) 5-O-(1-Carboxyvinyl)-3-phosphoshikimate => Chorismate. 5-O-(1-Carboxyvinyl)-3-phosphoshikimate <=> Chorismate + Orthophosphate (R01714, EC 4.2.3.5). Catalysed by chorismate synthase: aroC (N296_1727).

[Tryptophan biosynthesis, chorismate => tryptophan (module M00023, complete in this genome)]
1) Chorismate => Anthranilate. Chorismate + Ammonia <=> Anthranilate + Pyruvate + H2O (R00985, EC 4.1.3.27). Catalysed by anthranilate synthase component I: trpE (N296_1034), trpE (N296_624); anthranilate synthase component II: trpG (N296_1036), trpG (N296_663). Alternatively: Chorismate + L-Glutamine <=> Anthranilate + Pyruvate + L-Glutamate (R00986, EC 4.1.3.27). Catalysed by anthranilate synthase component I: trpE; anthranilate synthase component II: trpG.
2) Anthranilate <=> N-(5-Phospho-D-ribosyl)anthranilate. N-(5-Phospho-D-ribosyl)anthranilate + Diphosphate <=> Anthranilate + 5-Phospho-alpha-D-ribose 1-diphosphate (R01073, EC 2.4.2.18). Catalysed by anthranilate phosphoribosyltransferase: trpD (N296_664).
3) N-(5-Phospho-D-ribosyl)anthranilate <=> 1-(2-Carboxyphenylamino)-1-deoxy-D-ribulose 5-phosphate (R03509, EC 5.3.1.24). Catalysed by phosphoribosylanthranilate isomerase: N296_3222.
4) 1-(2-Carboxyphenylamino)-1-deoxy-D-ribulose 5-phosphate <=> Indoleglycerol phosphate. 1-(2-Carboxyphenylamino)-1-deoxy-D-ribulose 5-phosphate <=> Indoleglycerol phosphate + CO2 + H2O (R03508, EC 4.1.1.48). Catalysed by indole-3-glycerol phosphate synthase: N296_665.
5) Indoleglycerol phosphate <=> L-Tryptophan. L-Serine + Indoleglycerol phosphate <=> L-Tryptophan + D-Glyceraldehyde 3-phosphate + H2O (R02722, EC 4.2.1.20). Catalysed by tryptophan synthase alpha chain: trpA (N296_36); tryptophan synthase beta chain: trpB (N296_37).

[Phenylalanine biosynthesis, chorismate => phenylpyruvate => phenylalanine (module M00024, complete in this genome)]
1) Chorismate <=> Prephenate (R01715, EC 5.4.99.5). Catalysed by chorismate mutase: N296_5363; chorismate mutase / prephenate dehydratase: pheA (N296_3277).
2) Prephenate => Phenylpyruvate. Prephenate <=> Phenylpyruvate + H2O + CO2 (R01373, EC 4.2.1.51, 4.2.1.91). Catalysed by cyclohexadienyl dehydratase: pheC (N296_3598); chorismate mutase / prephenate dehydratase: pheA.
3) Phenylpyruvate <=> L-Phenylalanine. L-Phenylalanine + 2-Oxoglutarate <=> Phenylpyruvate + L-Glutamate (R00694, EC 2.6.1.1, 2.6.1.57, 2.6.1.9). Catalysed by aspartate aminotransferase: N296_898; histidinol-phosphate aminotransferase: N296_2603, hisC (N296_3276), hisC (N296_4592); aromatic-amino-acid transaminase: N296_3252.

[Tyrosine biosynthesis, chorismate => arogenate => tyrosine (module M00040, complete in this genome)]
1) Chorismate <=> Prephenate. Reaction R01715 (N296_5363, pheA), as in step 1 of module M00024.
2) Prephenate => L-Arogenate. Oxaloacetate + L-Arogenate <=> L-Aspartate + Prephenate (R01731, EC 2.6.1.57). Catalysed by aromatic-amino-acid transaminase: N296_3252.
3) L-Arogenate => L-Tyrosine. L-Arogenate + NAD+ <=> L-Tyrosine + CO2 + NADH + H+ (R00732, EC 1.3.1.43). Catalysed by cyclohexadieny/prephenate dehydrogenase / 3-phosphoshikimate 1-carboxyvinyltransferase: aroA.

[Tyrosine biosynthesis, chorismate => HPP => tyrosine (module M00025, partly present)]
1) Chorismate <=> Prephenate. Reaction R01715 (N296_5363, pheA), as in step 1 of module M00024.
2) Prephenate <=> 3-(4-Hydroxyphenyl)pyruvate. Prephenate + NAD+ <=> 3-(4-Hydroxyphenyl)pyruvate + CO2 + NADH + H+ (R01728, EC 1.3.1.12). Catalysed by cyclohexadieny/prephenate dehydrogenase / 3-phosphoshikimate 1-carboxyvinyltransferase: aroA.
3) 3-(4-Hydroxyphenyl)pyruvate <=> L-Tyrosine. L-Tyrosine + 2-Oxoglutarate <=> 3-(4-Hydroxyphenyl)pyruvate + L-Glutamate (R00734, EC 2.6.1.1, 2.6.1.57, 2.6.1.9). Catalysed by aspartate aminotransferase: N296_898; histidinol-phosphate aminotransferase: N296_2603, hisC; aromatic-amino-acid transaminase: N296_3252.

[Further reactions]
- L-Arogenate => L-Phenylalanine. L-Arogenate <=> L-Phenylalanine + H2O + CO2 (R00691, EC 4.2.1.51, 4.2.1.91). Catalysed by cyclohexadienyl dehydratase: pheC; chorismate mutase / prephenate dehydratase: pheA.
- 3-Dehydroshikimate => 3,4-Dihydroxybenzoate. 3-Dehydroshikimate <=> 3,4-Dihydroxybenzoate + H2O (R01627, EC 4.2.1.118). Catalysed by 3-dehydroshikimate dehydratase: N296_248.
- Shikimate <=> 3-Dehydroshikimate. Shikimate + NAD+ <=> 3-Dehydroshikimate + NADH + H+ (R06847, EC 1.1.1.24). Catalysed by quinate/shikimate dehydrogenase (NAD+): N296_250.
- Indoleglycerol phosphate <=> Indole. Indoleglycerol phosphate <=> Indole + D-Glyceraldehyde 3-phosphate (R02340, EC 4.2.1.20). Catalysed by tryptophan synthase alpha chain: trpA; tryptophan synthase beta chain: trpB.
- Indole => L-Tryptophan. L-Serine + Indole <=> L-Tryptophan + H2O (R00674, EC 4.2.1.20). Catalysed by tryptophan synthase alpha chain: trpA; tryptophan synthase beta chain: trpB.
- L-Phenylalanine => L-Tyrosine. Tetrahydrobiopterin + L-Phenylalanine + Oxygen <=> Dihydrobiopterin + L-Tyrosine + H2O (R01795, EC 1.14.16.1). Catalysed by phenylalanine-4-hydroxylase: phhA (N296_900).
- Quinate <=> 3-Dehydroquinate. Quinate + NAD+ <=> 3-Dehydroquinate + NADH + H+ (R01872, EC 1.1.1.24). Catalysed by quinate/shikimate dehydrogenase (NAD+): N296_250.

[Modules complete in this genome]
- Shikimate pathway, phosphoenolpyruvate + erythrose-4P => chorismate (M00022)
- Tryptophan biosynthesis, chorismate => tryptophan (M00023)
- Phenylalanine biosynthesis, chorismate => phenylpyruvate => phenylalanine (M00024)
- Tyrosine biosynthesis, chorismate => arogenate => tyrosine (M00040)
